A KEGG organism pathway
Organism: Alteromonas mediterranea MED64 (Prokaryotes > Bacteria > other Gammaproteobacteria > Alteromonas)
Genes are placed on KEGG's reference pathway by orthology. The organism may not use every step.

Reactions:
1D-myo-Inositol 3-phosphate => myo-Inositol. 1D-myo-Inositol 3-phosphate + H2O <=> myo-Inositol + Orthophosphate (R01187, EC 3.1.3.25). Catalysed by myo-inositol-1(or 4)-monophosphatase: I533_13045.
Inositol 1-phosphate => myo-Inositol. Inositol 1-phosphate + H2O <=> myo-Inositol + Orthophosphate (R01185, EC 3.1.3.25). Catalysed by myo-inositol-1(or 4)-monophosphatase: I533_13045.
3-Oxopropanoate => Acetyl-CoA. 3-Oxopropanoate + CoA + NAD+ <=> Acetyl-CoA + CO2 + NADH + H+ (R00705, EC 1.2.1.18, 1.2.1.27). Catalysed by malonate-semialdehyde dehydrogenase (acetylating) / methylmalonate-semialdehyde dehydrogenase: I533_15570, I533_16115.
3-Oxopropanoate => Acetyl-CoA. 3-Oxopropanoate + CoA + NADP+ <=> Acetyl-CoA + CO2 + NADPH + H+ (R00706, EC 1.2.1.18). Catalysed by malonate-semialdehyde dehydrogenase (acetylating) / methylmalonate-semialdehyde dehydrogenase: I533_15570, I533_16115.
Glycerone phosphate => D-Glyceraldehyde 3-phosphate. D-Glyceraldehyde 3-phosphate <=> Glycerone phosphate (R01015, EC 5.3.1.1). Catalysed by triosephosphate isomerase (TIM): I533_09100, I533_15315.
myo-Inositol 4-phosphate => myo-Inositol. myo-Inositol 4-phosphate + H2O <=> myo-Inositol + Orthophosphate (R01186, EC 3.1.3.25). Catalysed by myo-inositol-1(or 4)-monophosphatase: I533_13045.
Phytic acid => D-myo-Inositol 1,2,4,5,6-pentakisphosphate. Phytic acid + H2O <=> D-myo-Inositol 1,2,4,5,6-pentakisphosphate + Orthophosphate (R03371, EC 3.1.3.8). Catalysed by 3-phytase: I533_08115.

This pathway is Inositol phosphate metabolism - Alteromonas mediterranea MED64.
KEGG pathway amag00562
Class: Metabolism > Carbohydrate metabolism
